A KEGG organism pathway
Organism: Thermococcus gorgonarius (Prokaryotes > Archaea > Methanobacteriota > Thermococcus)
Derived from the reference map by orthology, which does not show that the pathway is active here.

## Reaction sequence 1
(1) alpha-D-Glucose => alpha-D-Glucose 6-phosphate. alpha-D-Glucose + ADP <=> alpha-D-Glucose 6-phosphate + AMP (R09085, EC 2.7.1.147). Catalysed by ADP-dependent phosphofructokinase/glucokinase: A3K92_05080, A3K92_05775.
(2) alpha-D-Glucose 6-phosphate <=> D-Fructose 6-phosphate (R13199, EC 5.3.1.9). Catalysed by glucose-6-phosphate isomerase, archaeal: A3K92_05840.
(3) D-Fructose 6-phosphate => D-Fructose 1,6-bisphosphate. ADP + D-Fructose 6-phosphate <=> AMP + D-Fructose 1,6-bisphosphate (R05805, EC 2.7.1.146). Catalysed by ADP-dependent phosphofructokinase/glucokinase: A3K92_05080, A3K92_05775.
(4) D-Fructose 1,6-bisphosphate <=> Glycerone phosphate + D-Glyceraldehyde 3-phosphate (R01068, EC 4.1.2.13). Catalysed by fructose 1,6-bisphosphate aldolase/phosphatase: A3K92_09140; fructose-bisphosphate aldolase, class I: A3K92_05130.
(5) Glycerone phosphate <=> D-Glyceraldehyde 3-phosphate. D-Glyceraldehyde 3-phosphate <=> Glycerone phosphate (R01015, EC 5.3.1.1). Catalysed by triosephosphate isomerase (TIM): A3K92_07755.
(6) D-Glyceraldehyde 3-phosphate <=> 3-Phospho-D-glyceroyl phosphate. D-Glyceraldehyde 3-phosphate + Orthophosphate + NAD+ <=> 3-Phospho-D-glyceroyl phosphate + NADH + H+ (R01061, EC 1.2.1.59). Catalysed by glyceraldehyde-3-phosphate dehydrogenase (NAD(P)+) (phosphorylating): A3K92_02135. Alternatively: D-Glyceraldehyde 3-phosphate + Orthophosphate + NADP+ <=> 3-Phospho-D-glyceroyl phosphate + NADPH + H+ (R01063, EC 1.2.1.59). Catalysed by glyceraldehyde-3-phosphate dehydrogenase (NAD(P)+) (phosphorylating): A3K92_02135.
(7) 3-Phospho-D-glyceroyl phosphate <=> 3-Phospho-D-glycerate. ATP + 3-Phospho-D-glycerate <=> ADP + 3-Phospho-D-glyceroyl phosphate (R01512, EC 2.7.2.3). Catalysed by phosphoglycerate kinase: A3K92_04745.
- Alternative to steps 6-7: D-Glyceraldehyde 3-phosphate => 3-Phospho-D-glycerate. D-Glyceraldehyde 3-phosphate + H2O + 2 Oxidized ferredoxin <=> 3-Phospho-D-glycerate + 2 H+ + 2 Reduced ferredoxin (R07159, EC 1.2.7.6). Catalysed by glyceraldehyde-3-phosphate dehydrogenase (ferredoxin): A3K92_09145.
(8) 3-Phospho-D-glycerate <=> 2-Phospho-D-glycerate. 2-Phospho-D-glycerate <=> 3-Phospho-D-glycerate (R01518, EC 5.4.2.12). Catalysed by 2,3-bisphosphoglycerate-independent phosphoglycerate mutase: A3K92_03385.
(9) 2-Phospho-D-glycerate <=> Phosphoenolpyruvate. 2-Phospho-D-glycerate <=> Phosphoenolpyruvate + H2O (R00658, EC 4.2.1.11). Catalysed by enolase 1/2/3: A3K92_00880, eno (A3K92_08445).
(10) Phosphoenolpyruvate => Pyruvate. ATP + Pyruvate <=> ADP + Phosphoenolpyruvate (R00200, EC 2.7.1.40). Catalysed by pyruvate kinase: A3K92_02730.

## Reaction sequence 2
(1) 3-Phospho-D-glycerate => 3-Phosphonooxypyruvate. 3-Phospho-D-glycerate + NAD+ <=> 3-Phosphonooxypyruvate + NADH + H+ (R01513, EC 1.1.1.95). Catalysed by D-3-phosphoglycerate dehydrogenase / 2-oxoglutarate reductase: A3K92_07665.
(2) 3-Phosphonooxypyruvate => O-Phospho-L-serine. O-Phospho-L-serine + 2-Oxoglutarate <=> 3-Phosphonooxypyruvate + L-Glutamate (R04173, EC 2.6.1.52). Catalysed by phosphoserine transaminase: A3K92_00605.
(3) O-Phospho-L-serine => L-Serine. O-Phospho-L-serine + H2O <=> L-Serine + Orthophosphate (R00582, EC 3.1.3.3). Catalysed by phosphoserine phosphatase: A3K92_05580.

## Reaction sequence 3
(1) D-Fructose 6-phosphate <=> D-arabino-Hex-3-ulose 6-phosphate. D-arabino-Hex-3-ulose 6-phosphate <=> D-Fructose 6-phosphate (R05339, EC 5.3.1.27). Catalysed by 3-hexulose-6-phosphate synthase / 6-phospho-3-hexuloisomerase: A3K92_01750.
(2) D-arabino-Hex-3-ulose 6-phosphate <=> D-Ribulose 5-phosphate. D-Ribulose 5-phosphate + Formaldehyde <=> D-arabino-Hex-3-ulose 6-phosphate (R05338, EC 4.1.2.43). Catalysed by 3-hexulose-6-phosphate synthase / 6-phospho-3-hexuloisomerase: A3K92_01750.
(3) D-Ribulose 5-phosphate <=> D-Ribose 5-phosphate. D-Ribose 5-phosphate <=> D-Ribulose 5-phosphate (R01056, EC 5.3.1.6). Catalysed by ribose 5-phosphate isomerase A: A3K92_01270.

## Reaction sequence 4 (genes listed for only part of it)
(1) Glycine + Lipoylprotein <=> [Protein]-S8-aminomethyldihydrolipoyllysine + CO2 (R03425, EC 1.4.4.2). Catalysed by glycine cleavage system P protein (glycine dehydrogenase) subunit 1: A3K92_02625; glycine cleavage system P protein (glycine dehydrogenase) subunit 2: A3K92_02630.
(2) [Protein]-S8-aminomethyldihydrolipoyllysine + Tetrahydrofolate <=> Dihydrolipoylprotein + 5,10-Methylenetetrahydrofolate + Ammonia (R04125, EC 2.1.2.10). Catalysed by glycine cleavage system T protein (aminomethyltransferase): A3K92_07495.
(3) Dihydrolipoylprotein => Lipoylprotein. Reaction R03815. No gene is listed for this step.
(4) From the substrate of step 2: Glycine + Tetrahydrofolate => Ammonia + 5,10-Methylenetetrahydrofolate. Glycine + Tetrahydrofolate + NAD+ <=> 5,10-Methylenetetrahydrofolate + Ammonia + CO2 + NADH + H+ (R01221, EC 1.4.1.27). Catalysed by glycine cleavage system P protein (glycine dehydrogenase) subunit 1: A3K92_02625; glycine cleavage system P protein (glycine dehydrogenase) subunit 2: A3K92_02630; glycine cleavage system T protein (aminomethyltransferase): A3K92_07495; glycine cleavage system H protein: A3K92_04420.

## Reaction sequence 5 (genes listed for only part of it)
(1) Propanoyl-CoA => (S)-Methylmalonyl-CoA. Reaction R01859. No gene is listed for this step.
(2) (S)-Methylmalonyl-CoA => (R)-Methylmalonyl-CoA. (R)-Methylmalonyl-CoA <=> (S)-Methylmalonyl-CoA (R02765, EC 5.1.99.1). Catalysed by methylmalonyl-CoA/ethylmalonyl-CoA epimerase: A3K92_00935.
(3) (R)-Methylmalonyl-CoA <=> Succinyl-CoA (R00833, EC 5.4.99.2). Catalysed by methylmalonyl-CoA mutase, N-terminal domain: A3K92_01525; methylmalonyl-CoA mutase, C-terminal domain: A3K92_00945.

## Further reactions
- Acetoacetyl-CoA <=> Acetyl-CoA. 2 Acetyl-CoA <=> CoA + Acetoacetyl-CoA (R00238, EC 2.3.1.9). Catalysed by acetyl-CoA C-acetyltransferase: A3K92_07115.
- Acetyl-CoA <=> Pyruvate. 2 Reduced ferredoxin + Acetyl-CoA + CO2 + 2 H+ <=> 2 Oxidized ferredoxin + Pyruvate + CoA (R01196, EC 1.2.7.1, 1.2.7.11). Catalysed by pyruvate ferredoxin oxidoreductase alpha subunit: porA (A3K92_07980); pyruvate ferredoxin oxidoreductase beta subunit: A3K92_07985; pyruvate ferredoxin oxidoreductase delta subunit: porD (A3K92_07975); 2-oxoglutarate/2-oxoacid ferredoxin oxidoreductase subunit alpha: A3K92_02990, A3K92_03005; 2-oxoglutarate/2-oxoacid ferredoxin oxidoreductase subunit beta: A3K92_02995, A3K92_03010; 2-oxoisovalerate/pyruvate ferredoxin oxidoreductase gamma subunit: A3K92_07955.
- Pyruvate => Phosphoenolpyruvate. ATP + Pyruvate + H2O <=> AMP + Phosphoenolpyruvate + Orthophosphate (R00199, EC 2.7.9.2). Catalysed by pyruvate, water dikinase: A3K92_02845.
- (2S)-Ethylmalonyl-CoA <=> (2R)-Ethylmalonyl-CoA (R09979, EC 5.1.99.1). Catalysed by methylmalonyl-CoA/ethylmalonyl-CoA epimerase: A3K92_00935.
- CO2 + D-Ribulose 1,5-bisphosphate => 3-Phospho-D-glycerate. D-Ribulose 1,5-bisphosphate + CO2 + H2O <=> 2 3-Phospho-D-glycerate (R00024, EC 4.1.1.39). Catalysed by ribulose-bisphosphate carboxylase large chain: A3K92_07015.
- D-Fructose 1,6-bisphosphate => D-Fructose 6-phosphate. D-Fructose 1,6-bisphosphate + H2O <=> D-Fructose 6-phosphate + Orthophosphate (R00762, EC 3.1.3.11). Catalysed by fructose 1,6-bisphosphate aldolase/phosphatase: A3K92_09140.
- D-Erythrose 4-phosphate + Glycerone phosphate => Sedoheptulose 1,7-bisphosphate. Sedoheptulose 1,7-bisphosphate <=> Glycerone phosphate + D-Erythrose 4-phosphate (R01829, EC 4.1.2.13). Catalysed by fructose-bisphosphate aldolase, class I: A3K92_05130.
- Pyruvate => Oxaloacetate. ATP + Pyruvate + HCO3- <=> ADP + Orthophosphate + Oxaloacetate (R00344, EC 6.4.1.1). Catalysed by pyruvate carboxylase subunit B: A3K92_06780.
- Succinyl-CoA <=> 2-Oxoglutarate. 2 Reduced ferredoxin + Succinyl-CoA + CO2 + 2 H+ <=> 2 Oxidized ferredoxin + 2-Oxoglutarate + CoA (R01197, EC 1.2.7.11, 1.2.7.3). Catalysed by 2-oxoglutarate/2-oxoacid ferredoxin oxidoreductase subunit alpha: A3K92_02990, A3K92_03005; 2-oxoglutarate/2-oxoacid ferredoxin oxidoreductase subunit beta: A3K92_02995, A3K92_03010; 2-oxoglutarate ferredoxin oxidoreductase subunit delta: A3K92_02985; 2-oxoglutarate ferredoxin oxidoreductase subunit gamma: A3K92_03000, A3K92_03015.
- D-Ribulose 1,5-bisphosphate => 2-Phosphoglycolate + 3-Phospho-D-glycerate. D-Ribulose 1,5-bisphosphate + Oxygen <=> 3-Phospho-D-glycerate + 2-Phosphoglycolate (R03140, EC 4.1.1.39). Catalysed by ribulose-bisphosphate carboxylase large chain: A3K92_07015.
- Glycine => L-Serine. 5,10-Methylenetetrahydrofolate + Glycine + H2O <=> Tetrahydrofolate + L-Serine (R00945, EC 2.1.2.1). Catalysed by glycine hydroxymethyltransferase: A3K92_04825.
- Acetate => Acetyl-CoA. ATP + Acetate + CoA <=> AMP + Diphosphate + Acetyl-CoA (R00235, EC 6.2.1.1). Catalysed by acetyl-CoA synthetase: A3K92_07995.
- CO2 <=> CO. CO + H2O + 2 Oxidized ferredoxin <=> CO2 + 2 Reduced ferredoxin + 2 H+ (R07157, EC 1.2.7.4). Catalysed by anaerobic carbon-monoxide dehydrogenase iron sulfur subunit: A3K92_05260.
- D-Ribose 5-phosphate <=> 5-Phospho-alpha-D-ribose 1-diphosphate. ATP + D-Ribose 5-phosphate <=> AMP + 5-Phospho-alpha-D-ribose 1-diphosphate (R01049, EC 2.7.6.1). Catalysed by ribose-phosphate pyrophosphokinase: A3K92_00390.
- 2-Oxoglutarate <=> L-Glutamate. L-Glutamate + NADP+ + H2O <=> 2-Oxoglutarate + Ammonia + NADPH + H+ (R00248, EC 1.4.1.3). Catalysed by glutamate dehydrogenase (NAD(P)+): A3K92_01595.
- D-Glyceraldehyde => D-Glycerate. D-Glyceraldehyde + H2O + Oxidized ferredoxin <=> D-Glycerate + H+ + Reduced ferredoxin (R08571, EC 1.2.7.5). Catalysed by aldehyde:ferredoxin oxidoreductase: A3K92_01145, A3K92_03445, A3K92_03540, A3K92_05265.
- alpha-D-Glucose 6-phosphate <=> beta-D-Fructose 6-phosphate (R02740, EC 5.3.1.9). Catalysed by glucose-6-phosphate isomerase, archaeal: A3K92_05840.
- Ammonia => Carbamoyl phosphate. ATP + Ammonia + HCO3- <=> ADP + Carbamoyl phosphate + H2O (R00150, EC 2.7.2.2). Catalysed by carbamate kinase: A3K92_09155.
- Formate => CO2. Formate + NAD+ <=> H+ + CO2 + NADH (R00519, EC 1.17.1.9). Catalysed by formate dehydrogenase iron-sulfur subunit: A3K92_08045.

The pathway described above: Carbon metabolism - Thermococcus gorgonarius
KEGG pathway tgg01200
Class: Pathway map

Carbon metabolism is the most basic aspect of life. This map presents an overall view of central carbon metabolism, where the number of carbons is shown for each compound denoted by a circle, excluding a cofactor (CoA, CoM, THF, or THMPT) that is replaced by an asterisk. The map contains carbon utilization pathways of glycolysis (map00010), pentose phosphate pathway (map00030), and citrate cycle (map00020), and six known carbon fixation pathways (map00710 and map00720) as well as some pathways of methane metabolism (map00680). The six carbon fixation pathways are: (1) reductive pentose phosphate cycle (Calvin cycle) in plants and cyanobacteria that perform oxygenic photosynthesis, (2) reductive citrate cycle in photosynthetic green sulfur bacteria and some chemolithoautotrophs, (3) 3-hydroxypropionate bi-cycle in photosynthetic green nonsulfur bacteria, two variants of 4-hydroxybutyrate pathways in Crenarchaeota called (4) hydroxypropionate-hydroxybutyrate cycle and (5) dicarboxylate-hydroxybutyrate cycle, and (6) reductive acetyl-CoA pathway in methanogenic bacteria.

## Modules complete in this genome
- Serine biosynthesis, glycerate-3P => serine (M00020)
- Glycolysis, core module involving three-carbon compounds (M00002)
- PRPP biosynthesis, ribose-5P => PRPP (M00005)
- Glycolysis (Embden-Meyerhof pathway), glucose => pyruvate (M00001)
- Pentose phosphate pathway, archaea, fructose-6P => ribose-5P (M00580)
- Pyruvate oxidation, pyruvate => acetyl-CoA (M00307)
